Unassigned in Staphylococcus aureus M0240
Subsystem of AGORA2 Staphylococcus aureus M0240, a genome-scale metabolic model of Staphylococcus aureus M0240, version 2.01. It holds 5 reactions and 4 genes.

- ATP + H+ + Propionate -> Propinol adenylate + Diphosphate in the cytosol. Propanoate:CoA ligase (AMP-forming) irreversible, encoded by B956_RS15965.
- Propinol adenylate + CoA <-> AMP + H+ + Propanoyl-CoA in the cytosol. Propinol Adenylate:Coa Ligase (AMP-Forming) Ec:6.2.1.17 Ec:6.2.1.1, encoded by B956_RS15965.
- ATP + D-glycerate -> 3-Phospho-D-glycerate + ADP + H+ in the cytosol. ATP:(R)-Glycerate 3-Phosphotransferase Ec:2.7.1.31, encoded by B956_RS05970 or B956_RS10935.
- Isocitrate + NADP+ <-> oxalatosuccinate(3-) + H+ + NADPH in the cytosol. Isocitrate:NADP+ Oxidoreductase (Decarboxylating) Ec:1.1.1.42, encoded by B956_RS15775.
- oxalatosuccinate(3-) + H+ -> 2-Oxoglutarate + CO2 in the cytosol. Oxalosuccinate:NADP+ Oxidoreductase (Decarboxylating) Ec:1.1.1.42, encoded by B956_RS15775.